Histidine Metabolism in an organism or community that the file does not name
Subsystem of sma_target_model_sco_complete (kaist-sbml/gem), a genome-scale metabolic model of an organism or community that the file does not name. It holds 13 reactions and 18 genes.

1. phosphoribosylpyrophosphate synthetase (PRPPS), EC 2.7.6.1
   ATP + alpha-D-Ribose 5-phosphate <=> 5-Phospho-alpha-D-ribose 1-diphosphate + H+ + AMP  (cytoplasm)
   Genes: SAP1_RS38355 or SAP1_RS18470

2. ATP phosphoribosyltransferase (ATPPRT), EC 2.4.2.17
   5-Phospho-alpha-D-ribose 1-diphosphate + ATP => Diphosphate + 1-(5-Phosphoribosyl)-ATP  (cytoplasm)
   Genes: SAP1_RS35585

3. phosphoribosyl-ATP pyrophosphatase (PRATPP), EC 3.6.1.31
   H2O + 1-(5-Phosphoribosyl)-ATP => 1-(5-Phosphoribosyl)-AMP + H+ + Diphosphate  (cytoplasm)
   Genes: SAP1_RS35580

4. phosphoribosyl-AMP cyclohydrolase (PRAMPC), EC 3.5.4.19
   1-(5-Phosphoribosyl)-AMP + H2O => 1-(5-Phosphoribosyl)-5-[(5-phosphoribosylamino)methylideneamino]imidazole-4-carboxamide  (cytoplasm)
   Genes: SAP1_RS31855

5. 1-(5-phosphoribosyl)-5-[(5-phosphoribosylamino)methylideneamino)imidazole-4-carboxamide isomerase (irreversible) (PRMICIi)
   1-(5-Phosphoribosyl)-5-[(5-phosphoribosylamino)methylideneamino]imidazole-4-carboxamide => 5-[(5-phospho-1-deoxyribulos-1-ylamino)methylideneamino]-1-(5-phosphoribosyl)imidazole-4-carboxamide  (cytoplasm)
   Genes: SAP1_RS31795

6. Imidazole-glycerol-3-phosphate synthase (IG3PS), EC 2.4.2.-, 4.1.3.-, 4.3.2.
   5-[(5-phospho-1-deoxyribulos-1-ylamino)methylideneamino]-1-(5-phosphoribosyl)imidazole-4-carboxamide + L-Glutamine => L-Glutamate + 5-Amino-1-(5-Phospho-D-ribosyl)imidazole-4-carboxamide + D-erythro-1-(Imidazol-4-yl)glycerol 3-phosphate + H+  (cytoplasm)
   Genes: SAP1_RS31805 and SAP1_RS31790

7. imidazoleglycerol-phosphate dehydratase (IGPDH), EC 4.2.1.19
   D-erythro-1-(Imidazol-4-yl)glycerol 3-phosphate => H2O + 3-(Imidazol-4-yl)-2-oxopropyl phosphate  (cytoplasm)
   Genes: SAP1_RS31780

8. histidinol-phosphate transaminase (HSTPT), EC 2.6.1.9
   L-Glutamate + 3-(Imidazol-4-yl)-2-oxopropyl phosphate => L-Histidinol phosphate + 2-Oxoglutarate  (cytoplasm)
   Genes: SAP1_RS33020 or SAP1_RS07370 or SAP1_RS22110 or SAP1_RS31775

9. histidinol-phosphatase (HISTP), EC 3.1.3.15
   L-Histidinol phosphate + H2O => Phosphate + L-Histidinol  (cytoplasm)
   Genes: SAP1_RS15885

10. histidinol dehydrogenase (HISTD), EC 1.1.1.23
   L-Histidinol + H2O + 2 Nicotinamide adenine dinucleotide => 3 H+ + 2 Nicotinamide adenine dinucleotide - reduced + L-Histidine  (cytoplasm)
   Genes: SAP1_RS31770

11. histidase (HISD)
   L-Histidine => Urocanate + Ammonium  (cytoplasm)
   Genes: SAP1_RS17275

12. urocanase (URCN), EC 4.2.1.49
   Urocanate + H2O => 4-Imidazolone-5-propanoate  (cytoplasm)
   Genes: SAP1_RS18130

13. imidazolonepropionase (IZPN), EC 3.5.2, 3.5.2.7
   4-Imidazolone-5-propanoate + H2O => H+ + N-Formimidoyl-L-glutamate  (cytoplasm)
   Genes: SAP1_RS18115

Genes: SAP1_RS35585, SAP1_RS17275, SAP1_RS31770, SAP1_RS15885, SAP1_RS33020, SAP1_RS07370, SAP1_RS22110, SAP1_RS31775, SAP1_RS31805, SAP1_RS31790, SAP1_RS31780, SAP1_RS18115, SAP1_RS31855, SAP1_RS35580, SAP1_RS31795, SAP1_RS38355, SAP1_RS18470, SAP1_RS18130